A KEGG organism pathway
Organism: Thermosipho sp. 1063 (Prokaryotes > Bacteria > Thermotogota > Thermosipho)
Projected from a reference pathway through KEGG orthologs, so not all of it need apply to this organism.

Reactions
Phenylpyruvate <=> L-Phenylalanine. L-Phenylalanine + 2-Oxoglutarate <=> Phenylpyruvate + L-Glutamate (R00694, EC 2.6.1.1, 2.6.1.9). Catalysed by aspartate aminotransferase: BG95_03280, BG95_07035; histidinol-phosphate aminotransferase: BG95_05075.
2-Phenylacetamide => Phenylacetic acid. 2-Phenylacetamide + H2O <=> Phenylacetic acid + Ammonia (R02540, EC 3.5.1.4). Catalysed by amidase: BG95_00645.

Name of this pathway: Phenylalanine metabolism - Thermosipho sp. 1063
KEGG pathway thp00360
Class: Metabolism > Amino acid metabolism
